SRR22360824_bin.17 (ParkinsonLab/Chicken_microbiome): cis-vaccenate biosynthesis
Organism: an organism or community that the file does not name
41 reactions and 3 genes.

1. Dodecanoyl-[acyl-carrier protein]:malonyl-CoA C-acyltransferase(decarboxylating, oxoacyl- and enoyl-reducing), EC 1.3.1.9
   H+ + NADH + (2E)-Dodecenoyl-[acp] => NAD + Dodecanoyl-ACP  (cytosol)
   Genes: k141_160364_8840_8082

2. dodecanoyl-[acyl-carrier-protein]:malonyl-[acyl-carrier-protein] C-acyltransferase (decarboxylating), EC 2.3.1.179, 2.3.1.41
   H+ + Dodecanoyl-ACP + Malonyl-acyl-carrierprotein- => CO2 + ACP + 3-oxotetradecanoyl-acp  (cytosol)
   Genes: k141_160364_14586_13357

3. 3-oxoacyl-[acyl-carrier-protein] synthase III, beta-ketoacyl-ACP synthase III / 3-ketoacyl-acyl carrier protein synthase III (KAS III), EC 2.3.1.179
   Acetyl-CoA + ACP <=> CoA + Acetyl-ACP  (cytosol)
   Genes: k141_160364_14580_13354

4. Acyl-[acyl-carrier-protein]:malonyl-[acyl-carrier-protein] C-acyltransferase (decarboxylating), EC 2.3.1.179, 2.3.1.41
   H+ + Malonyl-acyl-carrierprotein- + Acetyl-ACP => CO2 + ACP + Acetoacetyl-ACP  (cytosol)
   Genes: k141_160364_14586_13357

5. Dodecanoyl-[acyl-carrier-protein] hydrolase, EC 3.1.2.14
   H2O + Dodecanoyl-ACP => H+ + ACP + ddca  (cytosol)

6. (3R)-3-Hydroxybutanoyl-[acyl-carrier-protein] hydro-lyase, EC 4.2.1.59, 4.2.1.58, 4.2.1.60, 4.2.1.61
   (R)-3-Hydroxybutanoyl-[acyl-carrier protein] => H2O + But-2-enoyl-[acyl-carrier protein]  (cytosol)

7. Butyryl-[acyl-carrier protein]:malonyl-CoA C-acyltransferase(decarboxylating, oxoacyl- and enoyl-reducing), EC 1.3.1.9
   H+ + NADH + But-2-enoyl-[acyl-carrier protein] => NAD + Butyryl-ACP  (cytosol)
   Genes: k141_160364_8840_8082

8. butyryl-[acyl-carrier protein]:malonyl-[acyl-carrier-protein] C-acyltransferase (decarboxylating), EC 2.3.1.179, 2.3.1.41
   H+ + Butyryl-ACP + Malonyl-acyl-carrierprotein- => CO2 + ACP + 3-Oxohexanoyl-[acp]  (cytosol)
   Genes: k141_160364_14586_13357

9. 3-hydroxyacyl-[acyl-carrier-protein] dehydratase (n-C4:0), EC 4.2.1.59, 4.2.1.58, 4.2.1.60, 4.2.1.61
   (R)-3-Hydroxyacyl-[acyl-carrier protein] <=> H2O + But-2-enoyl-[acyl-carrier protein]  (cytosol)

10. (3R)-3-Hydroxybutanoyl-[acyl-carrier-protein] hydro-lyase, EC 4.2.1.59, 4.2.1.58, 4.2.1.60, 4.2.1.61
   D-3-Hydroxyhexanoyl-[acp] <=> H2O + (2E)-Hexenoyl-[acp]  (cytosol)

11. Hexanoyl-[acyl-carrier protein]:malonyl-CoA C-acyltransferase(decarboxylating, oxoacyl- and enoyl-reducing), EC 1.3.1.9
   H+ + NADH + (2E)-Hexenoyl-[acp] => NAD + Hexanoyl-ACP  (cytosol)
   Genes: k141_160364_8840_8082

12. hexanoyl-[acyl-carrier protein]:malonyl-[acyl-carrier-protein] C-acyltransferase (decarboxylating), EC 2.3.1.179, 2.3.1.41
   H+ + Hexanoyl-ACP + Malonyl-acyl-carrierprotein- => CO2 + ACP + 3-oxooctanoyl-acp  (cytosol)
   Genes: k141_160364_14586_13357

13. (3R)-3-Hydroxypalmitoyl-[acyl-carrier-protein] hydro-lyase, EC 4.2.1.59, 4.2.1.58, 4.2.1.60, 4.2.1.61
   R-3-hydroxypalmitoyl-acyl-carrierprotein- <=> H2O + (2E)-Hexadecenoyl-[acp]  (cytosol)

14. Hexadecanoyl-[acyl-carrier protein]:malonyl-CoA C-acyltransferase(decarboxylating, oxoacyl- and enoyl-reducing), EC 1.3.1.9
   H+ + NADH + (2E)-Hexadecenoyl-[acp] => NAD + hexadecanoyl-acp  (cytosol)
   Genes: k141_160364_8840_8082

15. trans hexadecenoyl-[acp] reductase, EC 1.3.1.9
   H+ + NADH + (2E)-Hexadecenoyl-[acp] => NAD + Palmitoyl-ACP  (cytosol)
   Genes: k141_160364_8840_8082

16. (3R)-3-Hydroxybutanoyl-[acyl-carrier-protein] hydro-lyase, EC 4.2.1.59, 4.2.1.58, 4.2.1.60, 4.2.1.61
   (R)-3-Hydroxydecanoyl-[acyl-carrier protein] <=> H2O + (2E)-Decenoyl-[acp]  (cytosol)

17. Decanoyl-[acyl-carrier protein]:malonyl-CoA C-acyltransferase(decarboxylating, oxoacyl- and enoyl-reducing), EC 1.3.1.9
   H+ + NADH + (2E)-Decenoyl-[acp] => NAD + Decanoyl-ACP  (cytosol)
   Genes: k141_160364_8840_8082

18. Decanoyl-[acyl-carrier protein]:malonyl-[acyl-carrier-protein] C-acyltransferase (decarboxylating), EC 2.3.1.179, 2.3.1.41
   H+ + Decanoyl-ACP + Malonyl-acyl-carrierprotein- => CO2 + ACP + 3-oxododecanoyl-acp  (cytosol)
   Genes: k141_160364_14586_13357

19. fatty-acyl-ACP hydrolase, EC 3.1.2.14
   H2O + Decanoyl-ACP => H+ + ACP + Decanoate  (cytosol)

20. (3R)-3-Hydroxybutanoyl-[acyl-carrier-protein] hydro-lyase, EC 4.2.1.59, 4.2.1.58, 4.2.1.60, 4.2.1.61
   (R)-3-Hydroxyoctanoyl-[acyl-carrier protein] => H2O + (2E)-Octenoyl-[acp]  (cytosol)

21. Octanoyl-[acyl-carrier protein]:malonyl-CoA C-acyltransferase(decarboxylating, oxoacyl- and enoyl-reducing), EC 1.3.1.9
   H+ + NADH + (2E)-Octenoyl-[acp] => NAD + Octanoyl-ACP  (cytosol)
   Genes: k141_160364_8840_8082

22. Octanoyl-[acyl-carrier protein]:malonyl-[acyl-carrier-protein] C-acyltransferase (decarboxylating), EC 2.3.1.179, 2.3.1.41
   H+ + Octanoyl-ACP + Malonyl-acyl-carrierprotein- => CO2 + 3-oxodecanoyl-acp + ACP  (cytosol)
   Genes: k141_160364_14586_13357

23. fatty-acyl-ACP hydrolase, EC 3.1.2.14
   H2O + Octanoyl-ACP => H+ + ACP + octanoate  (cytosol)

24. (3R)-3-Hydroxypalmitoyl-[acyl-carrier-protein] hydro-lyase, EC 4.2.1.59, 4.2.1.58, 4.2.1.60, 4.2.1.61
   HMA <=> H2O + (2E)-Tetradecenoyl-[acp]  (cytosol)

25. Tetradecanoyl-[acyl-carrier protein]:malonyl-CoA C-acyltransferase(decarboxylating, oxoacyl- and enoyl-reducing), EC 1.3.1.9
   H+ + NADH + (2E)-Tetradecenoyl-[acp] => NAD + Myristoyl-ACP  (cytosol)
   Genes: k141_160364_8840_8082

26. Tetradecanoyl-[acyl-carrier protein]:malonyl-[acyl-carrier-protein] C-acyltransferase (decarboxylating), EC 2.3.1.179, 2.3.1.41
   H+ + Myristoyl-ACP + Malonyl-acyl-carrierprotein- => CO2 + ACP + 3-oxohexadecanoyl-acp  (cytosol)
   Genes: k141_160364_14586_13357

27. fatty-acyl-ACP hydrolase, EC 3.1.2.14
   H2O + Myristoyl-ACP => H+ + ACP + Myristic acid  (cytosol)

28. acyl-[acyl-carrier-protein]:NAD+ oxidoreductase, EC 1.3.1.9
   H+ + NADH + trans-2,3-Dehydroacyl-[acyl-carrier protein] => NAD + Acyl-[acyl-carrier protein]  (cytosol)
   Genes: k141_160364_8840_8082

29. (3R)-3-Hydroxypalmitoyl-[acyl-carrier protein] hydro-lyase, EC 4.2.1.59, 4.2.1.58, 4.2.1.60, 4.2.1.61
   R-3-hydroxypalmitoyl-acyl-carrierprotein- <=> H2O + 2-Hexadecenoyl-[acyl-carrier protein]  (cytosol)

30. rxn07579, EC 1.3.1.9
   H+ + NADH + (2E)-Octadecenoyl-[acp] => NAD + Stearoyl-[acyl-carrier protein]  (cytosol)
   Genes: k141_160364_8840_8082

31. RXN-9548, EC 3.1.2.14
   H2O + Stearoyl-[acyl-carrier protein] => H+ + ACP + ocdca  (cytosol)

32. 3-hydroxyacyl-[acyl-carrier-protein] dehydratase (n-C12:1), EC 4.2.1.59, 4.2.1.58, 4.2.1.60, 4.2.1.61
   (R)-3-hydroxy-cis-dodec-5-enoyl-[acyl-carrier protein] => H2O + trans-3-cis-5-dodecenoyl-[acyl-carrier protein]  (cytosol)

33. enoyl-[acyl-carrier-protein] reductase (NADH) (n-C12:1), EC 1.3.1.9
   H+ + NADH + trans-3-cis-5-dodecenoyl-[acyl-carrier protein] <=> NAD + cis-dodec-5-enoyl-[acyl-carrier protein]  (cytosol)
   Genes: k141_160364_8840_8082

34. 3-hydroxyacyl-[acyl-carrier-protein] dehydratase (n-C14:1), EC 4.2.1.59, 4.2.1.58, 4.2.1.60, 4.2.1.61
   (R)-3-hydroxy-cis-myristol-7-eoyl-[acyl-carrier protein] => H2O + trans-3-cis-7-myristoleoyl-[acyl-carrier protein]  (cytosol)

35. enoyl-[acyl-carrier-protein] reductase (NADH) (n-C14:1), EC 1.3.1.9
   H+ + NADH + trans-3-cis-7-myristoleoyl-[acyl-carrier protein] <=> NAD + Tetradecenoyl-ACP  (cytosol)
   Genes: k141_160364_8840_8082

36. 3-hydroxyacyl-[acyl-carrier-protein] dehydratase (n-C16:1), EC 4.2.1.59, 4.2.1.58, 4.2.1.60, 4.2.1.61
   (R)-3-hydroxy-cis-palm-9-eoyl-[acyl-carrier protein] => H2O + trans-3-cis-9-palmitoleoyl-[acyl-carrier protein]  (cytosol)

37. enoyl-[acyl-carrier-protein] reductase (NADH) (n-C16:1), EC 1.3.1.9
   H+ + NADH + trans-3-cis-9-palmitoleoyl-[acyl-carrier protein] <=> NAD + Hexadecenoyl-ACP  (cytosol)
   Genes: k141_160364_8840_8082

38. 3-hydroxyacyl-[acyl-carrier-protein] dehydratase (n-C18:0), EC 4.2.1.59, 4.2.1.58, 4.2.1.60, 4.2.1.61
   R-3-Hydroxyoctadecanoyl-acyl-carrierprotein- => H2O + trans-octadec-2-enoyl-[acyl-carrier protein]  (cytosol)

39. 3-hydroxyacyl-[acyl-carrier-protein] dehydratase (n-C18:1), EC 4.2.1.59, 4.2.1.58, 4.2.1.60, 4.2.1.61
   (R)-3-hydroxy-cis-vacc-11-enoyl-[acyl-carrier protein] => H2O + trans-3-cis-11-vacceoyl-[acyl-carrier protein]  (cytosol)

40. enoyl-[acyl-carrier-protein] reductase (NADH) (n-C18:1), EC 1.3.1.9
   H+ + NADH + trans-3-cis-11-vacceoyl-[acyl-carrier protein] <=> NAD + Octadecenoyl-ACP  (cytosol)
   Genes: k141_160364_8840_8082

41. fatty-acyl-ACP hydrolase, EC 3.1.2.14
   H2O + Octadecanoyl-ACP => H+ + ACP + ocdca  (cytosol)

Genes: k141_160364_8840_8082, k141_160364_14586_13357, k141_160364_14580_13354